Pathway: Metabolic pathways - Streptococcus pneumoniae TCH8431/19A (serotype 19A) (part 2 of 4)
KEGG pathway snc01100
Organism: Streptococcus pneumoniae TCH8431/19A (serotype 19A) (Prokaryotes > Bacteria > Bacilli > Streptococcus)
Genes are placed on KEGG's reference pathway by orthology. The organism may not use every step.
Only part of this genome's gene assignments is listed here.

Ascorbate degradation, ascorbate => D-xylulose-5P (module M00550, complete in this genome)
Step 5: L-Ribulose 5-phosphate <=> D-Xylulose 5-phosphate (R05850, EC 5.1.3.4). Catalysed by L-ribulose-5-phosphate 4-epimerase: HMPREF0837_10029.

Galactose degradation, Leloir pathway, galactose => alpha-D-glucose-1P (module M00632, complete in this genome)
Step 1: D-Galactose <=> alpha-D-Galactose (R10619, EC 5.1.3.3). Catalysed by aldose 1-epimerase: HMPREF0837_10354.
Step 2: alpha-D-Galactose <=> alpha-D-Galactose 1-phosphate. ATP + alpha-D-Galactose <=> ADP + alpha-D-Galactose 1-phosphate (R01092, EC 2.7.1.6). Catalysed by galactokinase: galK (HMPREF0837_12076).
Step 3: alpha-D-Galactose 1-phosphate + UDP-glucose <=> UDP-alpha-D-galactose + D-Glucose 1-phosphate. UDP-glucose + alpha-D-Galactose 1-phosphate <=> D-Glucose 1-phosphate + UDP-alpha-D-galactose (R00955, EC 2.7.7.12). Catalysed by UDPglucose--hexose-1-phosphate uridylyltransferase: galT (HMPREF0837_12054), galT (HMPREF0837_12075).
Step 4: UDP-alpha-D-galactose <=> UDP-glucose. UDP-glucose <=> UDP-alpha-D-galactose (R00291, EC 5.1.3.2). Catalysed by UDP-glucose 4-epimerase: galE (HMPREF0837_11843), galE (HMPREF0837_12053), HMPREF0837_12091.

Fatty acid biosynthesis, initiation (module M00082, complete in this genome)
Step 1: Acetyl-CoA <=> Malonyl-CoA. ATP + Acetyl-CoA + HCO3- <=> ADP + Orthophosphate + Malonyl-CoA (R00742, EC 6.4.1.2). Catalysed by acetyl-CoA carboxylase, biotin carboxylase subunit: accC (HMPREF0837_10716); acetyl-CoA carboxylase carboxyl transferase subunit alpha: accA (HMPREF0837_10718); acetyl-CoA carboxylase carboxyl transferase subunit beta: accD (HMPREF0837_10717); acetyl-CoA carboxylase biotin carboxyl carrier protein: accB (HMPREF0837_10714).
Step 2: Malonyl-CoA <=> Malonyl-[acyl-carrier protein]. Malonyl-CoA + Acyl-carrier protein <=> CoA + Malonyl-[acyl-carrier protein] (R01626, EC 2.3.1.39). Catalysed by [acyl-carrier-protein] S-malonyltransferase: fabD (HMPREF0837_10711).
Step 3: From the substrate of step 1: Acetyl-CoA <=> Acetyl-[acyl-carrier protein]. Reaction R01624.
Step 4: Acetyl-[acyl-carrier protein] + Malonyl-[acyl-carrier protein] <=> Acetoacetyl-[acp]. Reaction R04355 (fabF), as in step 1 of module M00083.
* Alternative to steps 3-4: Acetyl-CoA + Malonyl-[acyl-carrier protein] <=> Acetoacetyl-[acp]. Acetyl-CoA + Malonyl-[acyl-carrier protein] <=> Acetoacetyl-[acp] + CoA + CO2 (R10707, EC 2.3.1.180). Catalysed by 3-oxoacyl-[acyl-carrier-protein] synthase III: HMPREF0837_10708.

dTDP-L-Rha biosynthesis, Glc-1P => dTDP-L-Rha (module M00793, complete in this genome)
Step 1: D-Glucose 1-phosphate <=> dTDP-glucose. dTTP + D-Glucose 1-phosphate <=> Diphosphate + dTDP-glucose (R02328, EC 2.7.7.24). Catalysed by glucose-1-phosphate thymidylyltransferase: rfbA (HMPREF0837_10657).
Step 2: dTDP-glucose <=> dTDP-4-oxo-6-deoxy-D-glucose. dTDP-glucose <=> dTDP-4-oxo-6-deoxy-D-glucose + H2O (R06513, EC 4.2.1.46). Catalysed by dTDP-glucose 4,6-dehydratase: rfbB (HMPREF0837_10659).
Step 3: dTDP-4-oxo-6-deoxy-D-glucose <=> dTDP-4-dehydro-beta-L-rhamnose (R06514, EC 5.1.3.13). Catalysed by dTDP-4-dehydrorhamnose 3,5-epimerase: HMPREF0837_10658.
Step 4: dTDP-4-dehydro-beta-L-rhamnose <=> dTDP-L-rhamnose. dTDP-L-rhamnose + NADP+ <=> dTDP-4-dehydro-beta-L-rhamnose + NADPH + H+ (R02777, EC 1.1.1.133). Catalysed by dTDP-4-dehydrorhamnose reductase: rfbD (HMPREF0837_10660).

Glycogen biosynthesis, glucose-1P => glycogen/starch (module M00854, complete in this genome)
Step 1: D-Glucose 1-phosphate <=> UDP-glucose. UTP + D-Glucose 1-phosphate <=> Diphosphate + UDP-glucose (R00289, EC 2.7.7.9). Catalysed by UTP--glucose-1-phosphate uridylyltransferase: galU (HMPREF0837_10089).
Step 2: UDP-glucose <=> Amylose. Reaction R00292.
Step 3: From the substrate of step 1: D-Glucose 1-phosphate <=> ADP-glucose. ATP + D-Glucose 1-phosphate <=> Diphosphate + ADP-glucose (R00948, EC 2.7.7.27). Catalysed by glucose-1-phosphate adenylyltransferase: glgD (HMPREF0837_11357), glgC (HMPREF0837_11358).
Step 4: ADP-glucose <=> Amylose. ADP-glucose + Amylose <=> ADP + Amylose (R02421, EC 2.4.1.21). Catalysed by starch synthase: glgA (HMPREF0837_11356).
Step 5: Amylose <=> Starch (R02110, EC 2.4.1.18). Catalysed by 1,4-alpha-glucan branching enzyme: glgB (HMPREF0837_11359).

Thiamine salvage pathway, HMP/HET => TMP (module M00899, complete in this genome)
Step 1: 5-(2-Hydroxyethyl)-4-methylthiazole <=> 4-Methyl-5-(2-phosphooxyethyl)thiazole. ATP + 5-(2-Hydroxyethyl)-4-methylthiazole <=> ADP + 4-Methyl-5-(2-phosphooxyethyl)thiazole (R04448, EC 2.7.1.50). Catalysed by hydroxyethylthiazole kinase: thiM (HMPREF0837_11001), HMPREF0837_11008.
Step 2: New starting compound: 4-Amino-5-hydroxymethyl-2-methylpyrimidine <=> 4-Amino-2-methyl-5-(phosphooxymethyl)pyrimidine. ATP + 4-Amino-5-hydroxymethyl-2-methylpyrimidine <=> ADP + 4-Amino-2-methyl-5-(phosphooxymethyl)pyrimidine (R03471, EC 2.7.1.49). Catalysed by hydroxymethylpyrimidine/phosphomethylpyrimidine kinase: thiD (HMPREF0837_11010).
Step 3: 4-Amino-2-methyl-5-(phosphooxymethyl)pyrimidine <=> 4-Amino-5-hydroxymethyl-2-methylpyrimidine diphosphate. ATP + 4-Amino-2-methyl-5-(phosphooxymethyl)pyrimidine <=> ADP + 4-Amino-5-hydroxymethyl-2-methylpyrimidine diphosphate (R04509, EC 2.7.4.7). Catalysed by hydroxymethylpyrimidine/phosphomethylpyrimidine kinase: thiD.
Step 4: 4-Amino-5-hydroxymethyl-2-methylpyrimidine diphosphate + 4-Methyl-5-(2-phosphooxyethyl)thiazole <=> Thiamin monophosphate. 4-Amino-5-hydroxymethyl-2-methylpyrimidine diphosphate + 4-Methyl-5-(2-phosphooxyethyl)thiazole <=> Diphosphate + Thiamin monophosphate (R03223, EC 2.5.1.3). Catalysed by thiamine-phosphate pyrophosphorylase: thiE (HMPREF0837_11002), thiE (HMPREF0837_11009).

C10-C20 isoprenoid biosynthesis, bacteria (module M00364, complete in this genome)
Step 1: Dimethylallyl diphosphate + Isopentenyl diphosphate <=> Geranyl diphosphate. Dimethylallyl diphosphate + Isopentenyl diphosphate <=> Diphosphate + Geranyl diphosphate (R01658, EC 2.5.1.1). Catalysed by geranylgeranyl diphosphate synthase, type II: HMPREF0837_11294.
Step 2: Geranyl diphosphate + Isopentenyl diphosphate <=> trans,trans-Farnesyl diphosphate. Geranyl diphosphate + Isopentenyl diphosphate <=> Diphosphate + trans,trans-Farnesyl diphosphate (R02003, EC 2.5.1.10). Catalysed by geranylgeranyl diphosphate synthase, type II: HMPREF0837_11294.
Step 3: trans,trans-Farnesyl diphosphate + Isopentenyl diphosphate <=> Geranylgeranyl diphosphate. trans,trans-Farnesyl diphosphate + Isopentenyl diphosphate <=> Diphosphate + Geranylgeranyl diphosphate (R02061, EC 2.5.1.29). Catalysed by geranylgeranyl diphosphate synthase, type II: HMPREF0837_11294.

Proline biosynthesis, glutamate => proline (module M00015, complete in this genome)
Step 1: L-Glutamate <=> L-Glutamyl 5-phosphate. ATP + L-Glutamate <=> ADP + L-Glutamyl 5-phosphate (R00239, EC 2.7.2.11). Catalysed by glutamate 5-kinase: proB (HMPREF0837_11554).
Step 2: L-Glutamyl 5-phosphate <=> L-Glutamate 5-semialdehyde. L-Glutamate 5-semialdehyde + Orthophosphate + NADP+ <=> L-Glutamyl 5-phosphate + NADPH + H+ (R03313, EC 1.2.1.41). Catalysed by glutamate-5-semialdehyde dehydrogenase: proA (HMPREF0837_11553).
Step 3: L-Glutamate 5-semialdehyde <=> (S)-1-Pyrroline-5-carboxylate. L-Glutamate 5-semialdehyde <=> (S)-1-Pyrroline-5-carboxylate + H2O (R03314). Non-enzymatic.
Step 4: (S)-1-Pyrroline-5-carboxylate <=> L-Proline. L-Proline + NADP+ <=> (S)-1-Pyrroline-5-carboxylate + NADPH + H+ (R01251, EC 1.5.1.2). Catalysed by pyrroline-5-carboxylate reductase: proC (HMPREF0837_11552).

Cysteine biosynthesis, serine => cysteine (module M00021, complete in this genome)
Step 1: L-Serine <=> O-Acetyl-L-serine. L-Serine + Acetyl-CoA <=> O-Acetyl-L-serine + CoA (R00586, EC 2.3.1.30). Catalysed by serine O-acetyltransferase: cysE (HMPREF0837_10882).
Step 2: O-Acetyl-L-serine + Hydrogen sulfide <=> L-Cysteine. O-Acetyl-L-serine + Hydrogen sulfide <=> L-Cysteine + Acetate (R00897, EC 2.5.1.47). Catalysed by cysteine synthase: cysK (HMPREF0837_10224).

Phosphate acetyltransferase-acetate kinase pathway, acetyl-CoA => acetate (module M00579, complete in this genome)
Step 1: Acetyl-CoA <=> Acetyl phosphate. Acetyl-CoA + Orthophosphate <=> CoA + Acetyl phosphate (R00230, EC 2.3.1.8). Catalysed by phosphate acetyltransferase: pta (HMPREF0837_11383).
Step 2: Acetyl phosphate <=> Acetate. ATP + Acetate <=> ADP + Acetyl phosphate (R00315, EC 2.7.2.1). Catalysed by acetate kinase: ackA (HMPREF0837_10040).

Glycogen degradation, glycogen => glucose-6P (module M00855, complete in this genome)
Step 1: Starch <=> D-Glucose 1-phosphate. Starch + Orthophosphate <=> Amylose + D-Glucose 1-phosphate (R02111, EC 2.4.1.1). Catalysed by glycogen phosphorylase: glgP (HMPREF0837_10104); 4-alpha-glucanotransferase: malQ (HMPREF0837_10105); pullulanase: pulA (HMPREF0837_11363).
Step 2: D-Glucose 1-phosphate <=> D-Glucose 6-phosphate (R08639, EC 5.4.2.2). Catalysed by phosphoglucomutase: HMPREF0837_11732.

UDP-D-FucNAc4N biosynthesis, UDP-GlcNAc => UDP-D-FucNAc4N (module M01037, complete in this genome)
Step 1: UDP-N-acetyl-alpha-D-glucosamine <=> UDP-2-acetamido-4-dehydro-2,6-dideoxyglucose. UDP-N-acetyl-alpha-D-glucosamine <=> UDP-2-acetamido-4-dehydro-2,6-dideoxyglucose + H2O (R10266, EC 4.2.1.135). Catalysed by UDP-N-acetylglucosamine 4,6-dehydratase: HMPREF0837_10392.
Step 2: UDP-2-acetamido-4-dehydro-2,6-dideoxyglucose <=> UDP-2-acetamido-4-amino-2,4,6-trideoxy-D-galactose. UDP-2-acetamido-4-dehydro-2,6-dideoxyglucose + L-Glutamate <=> UDP-2-acetamido-4-amino-2,4,6-trideoxy-D-galactose + 2-Oxoglutarate (R13442, EC 2.6.1.-). Catalysed by UDP-4-amino-4,6-dideoxy-N-acetyl-beta-L-altrosamine / UDP-2-acetamido-4-dehydro-2,6-dideoxyglucose transaminase: HMPREF0837_12058.

Tetrahydrofolate biosynthesis, GTP => THF (module M00126, partly present)
Step 1: GTP <=> Formamidopyrimidine nucleoside triphosphate. GTP + H2O <=> Formamidopyrimidine nucleoside triphosphate (R00428, EC 3.5.4.16). Catalysed by GTP cyclohydrolase IA: folE (HMPREF0837_10607).
Step 2: Formamidopyrimidine nucleoside triphosphate <=> 2,5-Diaminopyrimidine nucleoside triphosphate. Formamidopyrimidine nucleoside triphosphate + H2O <=> 2,5-Diaminopyrimidine nucleoside triphosphate + Formate (R05046, EC 3.5.4.16). Catalysed by GTP cyclohydrolase IA: folE.
Step 3: 2,5-Diaminopyrimidine nucleoside triphosphate <=> 2,5-Diamino-6-(5'-triphosphoryl-3',4'-trihydroxy-2'-oxopentyl)-amino-4-oxopyrimidine (R05048, EC 3.5.4.16). Catalysed by GTP cyclohydrolase IA: folE.
Step 4: 2,5-Diamino-6-(5'-triphosphoryl-3',4'-trihydroxy-2'-oxopentyl)-amino-4-oxopyrimidine <=> 7,8-Dihydroneopterin 3'-triphosphate. 7,8-Dihydroneopterin 3'-triphosphate + H2O <=> 2,5-Diamino-6-(5'-triphosphoryl-3',4'-trihydroxy-2'-oxopentyl)-amino-4-oxopyrimidine (R04639, EC 3.5.4.16). Catalysed by GTP cyclohydrolase IA: folE.
Step 5: 7,8-Dihydroneopterin 3'-triphosphate <=> Dihydroneopterin phosphate. Reaction R04638.
Step 6: Dihydroneopterin phosphate <=> 7,8-Dihydroneopterin. Reaction R04621.
Step 7: 7,8-Dihydroneopterin <=> 6-(Hydroxymethyl)-7,8-dihydropterin. 7,8-Dihydroneopterin <=> Glycolaldehyde + 6-(Hydroxymethyl)-7,8-dihydropterin (R03504, EC 4.1.2.25). Catalysed by dihydroneopterin aldolase / 2-amino-4-hydroxy-6-hydroxymethyldihydropteridine diphosphokinase: folK (HMPREF0837_10608).
Step 8: 6-(Hydroxymethyl)-7,8-dihydropterin <=> 6-Hydroxymethyl-7,8-dihydropterin diphosphate. ATP + 6-(Hydroxymethyl)-7,8-dihydropterin <=> AMP + 6-Hydroxymethyl-7,8-dihydropterin diphosphate (R03503, EC 2.7.6.3). Catalysed by dihydroneopterin aldolase / 2-amino-4-hydroxy-6-hydroxymethyldihydropteridine diphosphokinase: folK.
Step 9: From the product of step 7: 6-(Hydroxymethyl)-7,8-dihydropterin <=> Dihydropteroate. 6-(Hydroxymethyl)-7,8-dihydropterin + 4-Aminobenzoate <=> Dihydropteroate + H2O (R03066, EC 2.5.1.15). Catalysed by dihydropteroate synthase: folP (HMPREF0837_10605).
Step 10: From the product of step 8: 6-Hydroxymethyl-7,8-dihydropterin diphosphate <=> Dihydropteroate. 6-Hydroxymethyl-7,8-dihydropterin diphosphate + 4-Aminobenzoate <=> Diphosphate + Dihydropteroate (R03067, EC 2.5.1.15). Catalysed by dihydropteroate synthase: folP.
Step 11: Dihydropteroate <=> Dihydrofolate. ATP + Dihydropteroate + L-Glutamate <=> ADP + Orthophosphate + Dihydrofolate (R02237, EC 6.3.2.12, 6.3.2.17). Catalysed by dihydrofolate synthase / folylpolyglutamate synthase: folC (HMPREF0837_10510), folC (HMPREF0837_10606).
Step 12: Dihydrofolate <=> Tetrahydrofolate. Tetrahydrofolate + NAD+ <=> Dihydrofolate + NADH + H+ (R00936, EC 1.5.1.3). Catalysed by dihydrofolate reductase: folA (HMPREF0837_11807). Alternatively: Tetrahydrofolate + NADP+ <=> Dihydrofolate + NADPH + H+ (R00939, EC 1.5.1.3). Catalysed by dihydrofolate reductase: folA.

Pentose phosphate pathway (Pentose phosphate cycle) (module M00004, partly present)
Step 1: beta-D-Glucose 6-phosphate <=> D-Glucono-1,5-lactone 6-phosphate. Reaction R02736 (zwf), as in step 1 of module M00006. Alternatively: Reaction R10907 (zwf), as in step 1 of module M00006.
Step 2: D-Glucono-1,5-lactone 6-phosphate <=> 6-Phospho-D-gluconate. Reaction R02035 (HMPREF0837_11739), as in step 2 of module M00006.
Step 3: 6-Phospho-D-gluconate <=> D-Ribulose 5-phosphate. Reaction R01528 (gnd), as in step 3 of module M00006. Alternatively: Reaction R10221 (gnd), as in step 3 of module M00006.
Step 4: D-Ribulose 5-phosphate <=> D-Xylulose 5-phosphate (R01529, EC 5.1.3.1). Catalysed by ribulose-phosphate 3-epimerase: rpe (HMPREF0837_12251).
Step 5: From the product of step 3: D-Ribulose 5-phosphate <=> D-Ribose 5-phosphate. D-Ribose 5-phosphate <=> D-Ribulose 5-phosphate (R01056, EC 5.3.1.6). Catalysed by ribose 5-phosphate isomerase A: rpiA (HMPREF0837_11665).
Step 6: D-Ribose 5-phosphate + D-Xylulose 5-phosphate <=> Sedoheptulose 7-phosphate + D-Glyceraldehyde 3-phosphate. Sedoheptulose 7-phosphate + D-Glyceraldehyde 3-phosphate <=> D-Ribose 5-phosphate + D-Xylulose 5-phosphate (R01641, EC 2.2.1.1). Catalysed by transketolase: tkt (HMPREF0837_10025), HMPREF0837_10129, HMPREF0837_10130, HMPREF0837_11853, HMPREF0837_11854.
Step 7: Sedoheptulose 7-phosphate + D-Glyceraldehyde 3-phosphate <=> D-Erythrose 4-phosphate + D-Fructose 6-phosphate. Reaction R08575.
Step 8: D-Erythrose 4-phosphate + D-Xylulose 5-phosphate <=> D-Fructose 6-phosphate + D-Glyceraldehyde 3-phosphate. D-Fructose 6-phosphate + D-Glyceraldehyde 3-phosphate <=> D-Erythrose 4-phosphate + D-Xylulose 5-phosphate (R01067, EC 2.2.1.1). Catalysed by transketolase: tkt, HMPREF0837_10129, HMPREF0837_10130, HMPREF0837_11853, HMPREF0837_11854.
Step 9: D-Fructose 6-phosphate <=> alpha-D-Glucose 6-phosphate. Reaction R13199 (pgi), as in step 2 of module M00001.
Step 10: alpha-D-Glucose 6-phosphate <=> beta-D-Glucose 6-phosphate (R02739, EC 5.3.1.9). Catalysed by glucose-6-phosphate isomerase: pgi.

Lysine biosynthesis, succinyl-DAP pathway, aspartate => lysine (module M00016, partly present)
Step 1: L-Aspartate <=> 4-Phospho-L-aspartate. Reaction R00480 (HMPREF0837_10704), as in step 1 of module M00017.
Step 2: 4-Phospho-L-aspartate <=> L-Aspartate 4-semialdehyde. Reaction R02291 (asd), as in step 2 of module M00017.
Step 3: L-Aspartate 4-semialdehyde <=> (2S,4S)-4-Hydroxy-2,3,4,5-tetrahydrodipicolinate. L-Aspartate 4-semialdehyde + Pyruvate <=> (2S,4S)-4-Hydroxy-2,3,4,5-tetrahydrodipicolinate + H2O (R10147, EC 4.3.3.7). Catalysed by 4-hydroxy-tetrahydrodipicolinate synthase: dapA (HMPREF0837_11462).
Step 4: (2S,4S)-4-Hydroxy-2,3,4,5-tetrahydrodipicolinate <=> 2,3,4,5-Tetrahydrodipicolinate. 2,3,4,5-Tetrahydrodipicolinate + NAD+ + H2O <=> (2S,4S)-4-Hydroxy-2,3,4,5-tetrahydrodipicolinate + NADH + H+ (R04198, EC 1.17.1.8). Catalysed by 4-hydroxy-tetrahydrodipicolinate reductase: dapB (HMPREF0837_11793). Alternatively: 2,3,4,5-Tetrahydrodipicolinate + NADP+ + H2O <=> (2S,4S)-4-Hydroxy-2,3,4,5-tetrahydrodipicolinate + NADPH + H+ (R04199, EC 1.17.1.8). Catalysed by 4-hydroxy-tetrahydrodipicolinate reductase: dapB.
Step 5: 2,3,4,5-Tetrahydrodipicolinate <=> N-Succinyl-2-L-amino-6-oxoheptanedioate. Succinyl-CoA + 2,3,4,5-Tetrahydrodipicolinate + H2O <=> CoA + N-Succinyl-2-L-amino-6-oxoheptanedioate (R04365, EC 2.3.1.117). Catalysed by 2,3,4,5-tetrahydropyridine-2,6-dicarboxylate N-succinyltransferase: dapD (HMPREF0837_10093).
Step 6: N-Succinyl-2-L-amino-6-oxoheptanedioate <=> N-Succinyl-LL-2,6-diaminoheptanedioate. Reaction R04475.
Step 7: N-Succinyl-LL-2,6-diaminoheptanedioate <=> LL-2,6-Diaminoheptanedioate. N-Succinyl-LL-2,6-diaminoheptanedioate + H2O <=> Succinate + LL-2,6-Diaminoheptanedioate (R02734, EC 3.5.1.18). Catalysed by succinyl-diaminopimelate desuccinylase: HMPREF0837_10461.
Step 8: LL-2,6-Diaminoheptanedioate <=> meso-2,6-Diaminoheptanedioate. Reaction R02735.
Step 9: meso-2,6-Diaminoheptanedioate <=> L-Lysine. meso-2,6-Diaminoheptanedioate <=> L-Lysine + CO2 (R00451, EC 4.1.1.20). Catalysed by diaminopimelate decarboxylase: HMPREF0837_12246.

De novo pyrimidine biosynthesis, glutamine (+ PRPP) => UMP (module M00051, partly present)
Step 1: L-Glutamine <=> Carbamoyl phosphate. 2 ATP + L-Glutamine + HCO3- + H2O <=> 2 ADP + Orthophosphate + L-Glutamate + Carbamoyl phosphate (R00575, EC 6.3.5.5). Catalysed by carbamoyl-phosphate synthase large subunit: carB (HMPREF0837_11226); carbamoyl-phosphate synthase small subunit: carA (HMPREF0837_11225).
Step 2: Carbamoyl phosphate <=> N-Carbamoyl-L-aspartate. Carbamoyl phosphate + L-Aspartate <=> Orthophosphate + N-Carbamoyl-L-aspartate (R01397, EC 2.1.3.2). Catalysed by aspartate carbamoyltransferase catalytic subunit: pyrB (HMPREF0837_11224).
Step 3: N-Carbamoyl-L-aspartate <=> (S)-Dihydroorotate. (S)-Dihydroorotate + H2O <=> N-Carbamoyl-L-aspartate (R01993, EC 3.5.2.3). Catalysed by dihydroorotase: pyrC (HMPREF0837_11328).
Step 4: (S)-Dihydroorotate <=> Orotate. (S)-Dihydroorotate + Fumarate <=> Orotate + Succinate (R01867, EC 1.3.98.1). Catalysed by dihydroorotate dehydrogenase (fumarate): HMPREF0837_11046. Alternatively: (S)-Dihydroorotate + NAD+ <=> Orotate + H+ + NADH (R01869, EC 1.3.1.14). Catalysed by dihydroorotate dehydrogenase electron transfer subunit: HMPREF0837_11525; dihydroorotate dehydrogenase (NAD+) catalytic subunit: HMPREF0837_11524.
Step 5: Orotate + 5-Phospho-alpha-D-ribose 1-diphosphate <=> Orotidine 5'-phosphate. Orotidine 5'-phosphate + Diphosphate <=> Orotate + 5-Phospho-alpha-D-ribose 1-diphosphate (R01870, EC 2.4.2.10). Catalysed by orotate phosphoribosyltransferase: pyrE (HMPREF0837_10982).
Step 6: Orotidine 5'-phosphate <=> UMP. Orotidine 5'-phosphate <=> UMP + CO2 (R00965, EC 4.1.1.23). Catalysed by orotidine-5'-phosphate decarboxylase: pyrF (HMPREF0837_10981).

Shikimate pathway, phosphoenolpyruvate + erythrose-4P => chorismate (module M00022, partly present)
Step 1: Phosphoenolpyruvate + D-Erythrose 4-phosphate <=> 2-Dehydro-3-deoxy-D-arabino-heptonate 7-phosphate. Phosphoenolpyruvate + D-Erythrose 4-phosphate + H2O <=> 2-Dehydro-3-deoxy-D-arabino-heptonate 7-phosphate + Orthophosphate (R01826, EC 2.5.1.54). Catalysed by 3-deoxy-7-phosphoheptulonate synthase: HMPREF0837_11942, HMPREF0837_11943.
Step 2: 2-Dehydro-3-deoxy-D-arabino-heptonate 7-phosphate <=> 3-Dehydroquinate. 2-Dehydro-3-deoxy-D-arabino-heptonate 7-phosphate <=> 3-Dehydroquinate + Orthophosphate (R03083, EC 4.2.3.4). Catalysed by 3-dehydroquinate synthase: aroB (HMPREF0837_11173).
Step 3: 3-Dehydroquinate <=> 3-Dehydroshikimate. 3-Dehydroquinate <=> 3-Dehydroshikimate + H2O (R03084, EC 4.2.1.10). Catalysed by 3-dehydroquinate dehydratase I: aroD (HMPREF0837_11171).
Step 4: 3-Dehydroshikimate <=> Shikimate. Reaction R02413.
Step 5: Shikimate <=> Shikimate 3-phosphate. ATP + Shikimate <=> ADP + Shikimate 3-phosphate (R02412, EC 2.7.1.71). Catalysed by shikimate kinase: aroK (HMPREF0837_11178).
Step 6: Shikimate 3-phosphate <=> 5-O-(1-Carboxyvinyl)-3-phosphoshikimate. Phosphoenolpyruvate + Shikimate 3-phosphate <=> Orthophosphate + 5-O-(1-Carboxyvinyl)-3-phosphoshikimate (R03460, EC 2.5.1.19). Catalysed by 3-phosphoshikimate 1-carboxyvinyltransferase: aroA (HMPREF0837_11177).
Step 7: 5-O-(1-Carboxyvinyl)-3-phosphoshikimate <=> Chorismate. 5-O-(1-Carboxyvinyl)-3-phosphoshikimate <=> Chorismate + Orthophosphate (R01714, EC 4.2.3.5). Catalysed by chorismate synthase: aroC (HMPREF0837_11174).

Pimeloyl-ACP biosynthesis, BioC-BioH pathway, malonyl-ACP => pimeloyl-ACP (module M00572, partly present)
Step 1: Malonyl-[acyl-carrier protein] <=> Malonyl-[acp] methyl ester. Reaction R09543.
Step 2: Malonyl-[acp] methyl ester <=> 3-Ketoglutaryl-[acp] methyl ester. Malonyl-[acp] methyl ester + Malonyl-[acyl-carrier protein] <=> 3-Ketoglutaryl-[acp] methyl ester + CO2 + Acyl-carrier protein (R10115, EC 2.3.1.179). Catalysed by 3-oxoacyl-[acyl-carrier-protein] synthase II: fabF.
Step 3: 3-Ketoglutaryl-[acp] methyl ester <=> 3-Hydroxyglutaryl-[acp] methyl ester. 3-Ketoglutaryl-[acp] methyl ester + NADPH + H+ <=> 3-Hydroxyglutaryl-[acp] methyl ester + NADP+ (R10116, EC 1.1.1.100). Catalysed by 3-oxoacyl-[acyl-carrier protein] reductase: fabG, HMPREF0837_11699.
Step 4: 3-Hydroxyglutaryl-[acp] methyl ester <=> Enoylglutaryl-[acp] methyl ester. 3-Hydroxyglutaryl-[acp] methyl ester <=> Enoylglutaryl-[acp] methyl ester + H2O (R10117, EC 4.2.1.59). Catalysed by 3-hydroxyacyl-[acyl-carrier-protein] dehydratase: fabZ.
Step 5: Enoylglutaryl-[acp] methyl ester <=> Glutaryl-[acp] methyl ester. Reaction R10118.
Step 6: Glutaryl-[acp] methyl ester <=> 3-Ketopimeloyl-[acp] methyl ester. Glutaryl-[acp] methyl ester + Malonyl-[acyl-carrier protein] <=> 3-Ketopimeloyl-[acp] methyl ester + CO2 + Acyl-carrier protein (R10119, EC 2.3.1.179). Catalysed by 3-oxoacyl-[acyl-carrier-protein] synthase II: fabF.
Step 7: 3-Ketopimeloyl-[acp] methyl ester <=> 3-Hydroxypimeloyl-[acp] methyl ester. 3-Ketopimeloyl-[acp] methyl ester + NADPH + H+ <=> 3-Hydroxypimeloyl-[acp] methyl ester + NADP+ (R10120, EC 1.1.1.100). Catalysed by 3-oxoacyl-[acyl-carrier protein] reductase: fabG, HMPREF0837_11699.
Step 8: 3-Hydroxypimeloyl-[acp] methyl ester <=> Enoylpimeloyl-[acp] methyl ester. 3-Hydroxypimeloyl-[acp] methyl ester <=> Enoylpimeloyl-[acp] methyl ester + H2O (R10121, EC 4.2.1.59). Catalysed by 3-hydroxyacyl-[acyl-carrier-protein] dehydratase: fabZ.
Step 9: Enoylpimeloyl-[acp] methyl ester <=> Pimeloyl-[acyl-carrier protein] methyl ester. Reaction R10122.
Step 10: Pimeloyl-[acyl-carrier protein] methyl ester <=> Pimeloyl-[acyl-carrier protein]. Reaction R09725.

C5 isoprenoid biosynthesis, mevalonate pathway (module M00095, partly present)
Step 1: Acetyl-CoA <=> Acetoacetyl-CoA. Reaction R00238.
Step 2: Acetoacetyl-CoA + Acetyl-CoA <=> (S)-3-Hydroxy-3-methylglutaryl-CoA. (S)-3-Hydroxy-3-methylglutaryl-CoA + CoA <=> Acetyl-CoA + H2O + Acetoacetyl-CoA (R01978, EC 2.3.3.10). Catalysed by hydroxymethylglutaryl-CoA synthase: HMPREF0837_11970.
Step 3: (S)-3-Hydroxy-3-methylglutaryl-CoA <=> (R)-Mevalonate. Reaction R02082.
Step 4: (R)-Mevalonate <=> (R)-5-Phosphomevalonate. ATP + (R)-Mevalonate <=> ADP + (R)-5-Phosphomevalonate (R02245, EC 2.7.1.36). Catalysed by mevalonate kinase: mvk (HMPREF0837_10679).
Step 5: (R)-5-Phosphomevalonate <=> (R)-5-Diphosphomevalonate. ATP + (R)-5-Phosphomevalonate <=> ADP + (R)-5-Diphosphomevalonate (R03245, EC 2.7.4.2). Catalysed by phosphomevalonate kinase: HMPREF0837_10681.
Step 6: (R)-5-Diphosphomevalonate <=> Isopentenyl diphosphate. ATP + (R)-5-Diphosphomevalonate <=> ADP + Orthophosphate + Isopentenyl diphosphate + CO2 (R01121, EC 4.1.1.33). Catalysed by diphosphomevalonate decarboxylase: mvaD (HMPREF0837_10680).
Step 7: Isopentenyl diphosphate <=> Dimethylallyl diphosphate (R01123, EC 5.3.3.2). Catalysed by isopentenyl-diphosphate Delta-isomerase: fni (HMPREF0837_10682).

Semi-phosphorylative Entner-Doudoroff pathway, gluconate => glycerate-3P (module M00308, partly present)
Step 1: D-Gluconic acid <=> 2-Dehydro-3-deoxy-D-gluconate. Reaction R01538.
Step 2: 2-Dehydro-3-deoxy-D-gluconate <=> 2-Dehydro-3-deoxy-6-phospho-D-gluconate. ATP + 2-Dehydro-3-deoxy-D-gluconate <=> ADP + 2-Dehydro-3-deoxy-6-phospho-D-gluconate (R01541, EC 2.7.1.45). Catalysed by 2-dehydro-3-deoxygluconokinase: HMPREF0837_10621.
Step 3: 2-Dehydro-3-deoxy-6-phospho-D-gluconate <=> D-Glyceraldehyde 3-phosphate + Pyruvate (R05605, EC 4.1.2.14). Catalysed by 2-dehydro-3-deoxyphosphogluconate aldolase / (4S)-4-hydroxy-2-oxoglutarate aldolase: eda (HMPREF0837_10620).
Step 4: D-Glyceraldehyde 3-phosphate <=> 3-Phospho-D-glyceroyl phosphate. Reaction R01061 (gap), as in step 6 of module M00001.
Step 5: 3-Phospho-D-glyceroyl phosphate <=> 3-Phospho-D-glycerate. Reaction R01512 (pgk), as in step 7 of module M00001.

NAD biosynthesis, aspartate => quinolinate => NAD (module M00115, partly present)
Step 1: L-Aspartate <=> Iminoaspartate. Reaction R00481 or R07410 or R07407.
Step 2: Iminoaspartate <=> Quinolinate. Reaction R04292.
Step 3: Quinolinate <=> Nicotinate D-ribonucleotide. Nicotinate D-ribonucleotide + Diphosphate + CO2 <=> Quinolinate + 5-Phospho-alpha-D-ribose 1-diphosphate (R03348, EC 2.4.2.19). Catalysed by nicotinate-nucleotide pyrophosphorylase (carboxylating): nadC (HMPREF0837_10012).
Step 4: Nicotinate D-ribonucleotide <=> Deamino-NAD+. ATP + Nicotinate D-ribonucleotide <=> Diphosphate + Deamino-NAD+ (R03005, EC 2.7.7.18). Catalysed by nicotinate-nucleotide adenylyltransferase: nadD (HMPREF0837_11990).
Step 5: Deamino-NAD+ <=> NAD+. ATP + Deamino-NAD+ + Ammonia <=> AMP + Diphosphate + NAD+ (R00189, EC 6.3.1.5). Catalysed by NAD+ synthase: nadE (HMPREF0837_11125).

Cysteine biosynthesis, methionine => cysteine (module M00609, partly present)
Step 1: L-Methionine <=> S-Adenosyl-L-methionine. Orthophosphate + Diphosphate + S-Adenosyl-L-methionine <=> ATP + L-Methionine + H2O (R00177, EC 2.5.1.6). Catalysed by S-adenosylmethionine synthetase: metK (HMPREF0837_11044).
Step 2: S-Adenosyl-L-methionine <=> S-Adenosyl-L-homocysteine. Reaction R10404.
Step 3: S-Adenosyl-L-homocysteine <=> S-Ribosyl-L-homocysteine. S-Adenosyl-L-homocysteine + H2O <=> S-Ribosyl-L-homocysteine + Adenine (R00194, EC 3.2.2.9). Catalysed by adenosylhomocysteine nucleosidase: mtnN (HMPREF0837_11497).
Step 4: S-Ribosyl-L-homocysteine <=> L-Homocysteine. S-Ribosyl-L-homocysteine <=> (S)-4,5-Dihydroxypentane-2,3-dione + L-Homocysteine (R01291, EC 4.4.1.21). Catalysed by S-ribosylhomocysteine lyase: luxS (HMPREF0837_10642).
Step 5: L-Homocysteine <=> L-Cystathionine. Reaction R10305.
Step 6: L-Cystathionine <=> L-Cysteine. Reaction R01001.

Ornithine-ammonia cycle (module M00978, partly present)
Step 1: Ammonia <=> L-Glutamine. ATP + L-Glutamate + Ammonia <=> ADP + Orthophosphate + L-Glutamine (R00253, EC 6.3.1.2). Catalysed by glutamine synthetase: glnA (HMPREF0837_10797).
Step 2: L-Glutamine <=> Carbamoyl phosphate. Reaction R00575 (carB, carA), as in step 1 of module M00051.
Step 3: Carbamoyl phosphate <=> L-Citrulline. Carbamoyl phosphate + L-Ornithine <=> Orthophosphate + L-Citrulline (R01398, EC 2.1.3.3). Catalysed by ornithine carbamoyltransferase: argF (HMPREF0837_10151).
Step 4: L-Citrulline <=> N-(L-Arginino)succinate. Reaction R01954.
Step 5: N-(L-Arginino)succinate <=> L-Arginine. Reaction R01086.
Step 6: L-Arginine <=> CO2 + Ammonia. Reaction R13308.

Phenylalanine biosynthesis, chorismate => phenylpyruvate => phenylalanine (module M00024, partly present)
Step 1: Chorismate <=> Prephenate (R01715, EC 5.4.99.5). Catalysed by chorismate mutase: HMPREF0837_11204.
Step 2: Prephenate <=> Phenylpyruvate. Prephenate <=> Phenylpyruvate + H2O + CO2 (R01373, EC 4.2.1.51). Catalysed by prephenate dehydratase: HMPREF0837_11179.
Step 3: Phenylpyruvate <=> L-Phenylalanine. Reaction R00694.

Polyamine biosynthesis, arginine => agmatine => putrescine => spermidine (module M00133, partly present)
Step 1: L-Arginine <=> Agmatine. L-Arginine <=> Agmatine + CO2 (R00566, EC 4.1.1.19). Catalysed by arginine decarboxylase: HMPREF0837_11571.
Step 2: Agmatine <=> Putrescine. Reaction R01157.
Step 3: New starting compound: S-Adenosyl-L-methionine <=> S-Adenosylmethioninamine. Reaction R00178.
Step 4: S-Adenosylmethioninamine + Putrescine <=> Spermidine. S-Adenosylmethioninamine + Putrescine <=> 5'-Methylthioadenosine + Spermidine (R01920, EC 2.5.1.16). Catalysed by spermidine synthase: speE (HMPREF0837_11567).

Further reactions
* 3-Oxopropanoate <=> 3-Hydroxypropanoate. 3-Hydroxypropanoate + NADP+ <=> 3-Oxopropanoate + NADPH + H+ (R09289, EC 1.1.1.-). Catalysed by 3-hydroxy acid dehydrogenase / malonic semialdehyde reductase: HMPREF0837_12144.
* Catechol <=> 2-Hydroxymuconate semialdehyde. Catechol + Oxygen <=> 2-Hydroxymuconate semialdehyde (R00816, EC 1.13.11.2). Catalysed by catechol 2,3-dioxygenase: HMPREF0837_10355.
* 2-Hydroxymuconate <=> gamma-Oxalocrotonate (R03966, EC 5.3.2.6). Catalysed by 4-oxalocrotonate tautomerase: dmpI (HMPREF0837_11460).
* Acetaldehyde <=> Acetyl-CoA. Acetaldehyde + CoA + NAD+ <=> Acetyl-CoA + NADH + H+ (R00228, EC 1.2.1.10). Catalysed by acetaldehyde dehydrogenase / alcohol dehydrogenase: HMPREF0837_10020.
* 4-Methylcatechol <=> 2-Hydroxy-5-methyl-cis,cis-muconic semialdehyde. 4-Methylcatechol + Oxygen <=> 2-Hydroxy-5-methyl-cis,cis-muconic semialdehyde (R05295, EC 1.13.11.2). Catalysed by catechol 2,3-dioxygenase: HMPREF0837_10355.
* 2-Hydroxy-5-methyl-cis,cis-muconate <=> 2-Oxo-5-methyl-cis-muconate (R05389, EC 5.3.2.6). Catalysed by 4-oxalocrotonate tautomerase: dmpI.
* Phosphoenolpyruvate <=> Oxaloacetate. Orthophosphate + Oxaloacetate <=> H2O + Phosphoenolpyruvate + CO2 (R00345, EC 4.1.1.31). Catalysed by phosphoenolpyruvate carboxylase: ppc (HMPREF0837_11418).
* 2-Oxoglutarate <=> L-Glutamate. L-Glutamate + NADP+ + H2O <=> 2-Oxoglutarate + Ammonia + NADPH + H+ (R00248, EC 1.4.1.4). Catalysed by glutamate dehydrogenase (NADP+): HMPREF0837_11198.
* D-Erythrose 4-phosphate + Glycerone phosphate <=> Sedoheptulose 1,7-bisphosphate. Sedoheptulose 1,7-bisphosphate <=> Glycerone phosphate + D-Erythrose 4-phosphate (R01829, EC 4.1.2.13). Catalysed by fructose-bisphosphate aldolase, class II: fba.
* 5'-Methylthioadenosine <=> 5-Methylthio-D-ribose. 5'-Methylthioadenosine + H2O <=> Adenine + 5-Methylthio-D-ribose (R01401, EC 3.2.2.9). Catalysed by adenosylhomocysteine nucleosidase: mtnN.
* CTP + D-Ribitol 5-phosphate <=> CDP-ribitol. CTP + D-Ribitol 5-phosphate <=> Diphosphate + CDP-ribitol (R02921, EC 2.7.7.40). Catalysed by D-ribitol-5-phosphate cytidylyltransferase: ispD (HMPREF0837_11230).
* D-Glycerate <=> 2-Phospho-D-glycerate. D-Glycerate + ATP <=> 2-Phospho-D-glycerate + ADP (R08572, EC 2.7.1.165). Catalysed by glycerate 2-kinase: HMPREF0837_11353.
* L-Glutamate <=> L-Glutamyl-tRNA(Glu). tRNA(Glu) + L-Glutamate + ATP <=> L-Glutamyl-tRNA(Glu) + Diphosphate + AMP (R05578, EC 6.1.1.24). Catalysed by nondiscriminating glutamyl-tRNA synthetase: gltX (HMPREF0837_10067).
* Protoporphyrin <=> Heme. Protoporphyrin + Fe2+ <=> Heme + 2 H+ (R00310, EC 4.98.1.1). Catalysed by protoporphyrin/coproporphyrin ferrochelatase: hemH (HMPREF0837_11467).
* 2-Phosphoglycolate <=> Glycolate. 2-Phosphoglycolate + H2O <=> Glycolate + Orthophosphate (R01334, EC 3.1.3.18). Catalysed by phosphoglycolate phosphatase: HMPREF0837_10393.
* Glycine <=> Ammonia. Glycine + Tetrahydrofolate + NAD+ <=> 5,10-Methylenetetrahydrofolate + Ammonia + CO2 + NADH + H+ (R01221, EC 1.4.1.27). Catalysed by dihydrolipoyl dehydrogenase: lpdA (HMPREF0837_11334).
* Uridine <=> alpha-D-Ribose 1-phosphate. Uridine + Orthophosphate <=> Uracil + alpha-D-Ribose 1-phosphate (R01876, EC 2.4.2.2). Catalysed by pyrimidine-nucleoside phosphorylase: HMPREF0837_11650.
* Guanosine <=> alpha-D-Ribose 1-phosphate. Guanosine + Orthophosphate <=> Guanine + alpha-D-Ribose 1-phosphate (R02147, EC 2.4.2.1). Catalysed by purine-nucleoside phosphorylase: HMPREF0837_11662; purine-nucleoside phosphorylase: deoD (HMPREF0837_11657).
* D-Ribulose 1-phosphate <=> Glycerone phosphate. D-Ribulose 1-phosphate <=> Glycerone phosphate + Glycolaldehyde (R12696, EC 4.1.2.17). Catalysed by L-fuculose-phosphate aldolase: HMPREF0837_10169.
* Adenylyl-[sulfur-carrier protein] <=> Thiocarboxy-[sulfur-carrier protein]. [Enzyme]-S-sulfanylcysteine + Adenylyl-[sulfur-carrier protein] + Reduced acceptor <=> AMP + Thiocarboxy-[sulfur-carrier protein] + [Enzyme]-cysteine + Acceptor (R07461, EC 2.8.1.4). Catalysed by tRNA uracil 4-sulfurtransferase: thiI (HMPREF0837_11611).
* 4-Amino-5-hydroxymethyl-2-methylpyrimidine diphosphate + 2-(2-Carboxy-4-methylthiazol-5-yl)ethyl phosphate <=> Thiamin monophosphate. 4-Amino-5-hydroxymethyl-2-methylpyrimidine diphosphate + 2-(2-Carboxy-4-methylthiazol-5-yl)ethyl phosphate <=> Thiamin monophosphate + Diphosphate + CO2 (R10712, EC 2.5.1.3). Catalysed by thiamine-phosphate pyrophosphorylase: thiE.
* N6-Acetyl-LL-2,6-diaminoheptanedioate <=> LL-2,6-Diaminoheptanedioate. N6-Acetyl-LL-2,6-diaminoheptanedioate + H2O <=> Acetate + LL-2,6-Diaminoheptanedioate (R02733, EC 3.5.1.47). Catalysed by N-acetyldiaminopimelate deacetylase: HMPREF0837_10092.
* UDP-glucose <=> UDP-glucuronate. UDP-glucose + H2O + 2 NAD+ <=> UDP-glucuronate + 2 NADH + 2 H+ (R00286, EC 1.1.1.22). Catalysed by UDPglucose 6-dehydrogenase: HMPREF0837_10450.
